Cardiolipin Biosynthesis CL(20:4(5Z,8Z,11Z,14Z)/18:1(11Z)/20:4(5Z,8Z,11Z,14Z)/18:1(11Z)) (SMP0079834, PW080850)

Organism: Bos taurus
Category: Metabolic

Steps
1. NADH + Dihydroxyacetone phosphate + Hydrogen Ion => NAD + Glycerol 3-phosphate; catalyst: Glycerol-3-phosphate dehydrogenase [NAD(+)], cytoplasmic (GPD1)
2. Arachidonyl-CoA + Glycerol 3-phosphate => Coenzyme A + LPA(20:4(5Z,8Z,11Z,14Z)/0:0); catalyst: Dihydroxyacetone phosphate acyltransferase (GNPAT)
3. LPA(20:4(5Z,8Z,11Z,14Z)/0:0) + cis-Vaccenoyl-CoA => Coenzyme A + PA(20:4(5Z,8Z,11Z,14Z)/18:1(11Z)); catalyst: 1-acyl-sn-glycerol-3-phosphate acyltransferase delta (AGPAT4)
4. Transport: PA(20:4(5Z,8Z,11Z,14Z)/18:1(11Z)) [Mitochondrial Outer Membrane] => PA(20:4(5Z,8Z,11Z,14Z)/18:1(11Z)) [Mitochondrial Inner Membrane]
5. Cytidine triphosphate + PA(20:4(5Z,8Z,11Z,14Z)/18:1(11Z)) => CDP-DG(20:4(5Z,8Z,11Z,14Z)/18:1(11Z)) + Pyrophosphate; catalyst: Phosphatidate cytidylyltransferase 2 (CDS2); EC 2.7.7.41
6. CDP-DG(20:4(5Z,8Z,11Z,14Z)/18:1(11Z)) + Glycerol 3-phosphate => Cytidine monophosphate + PGP(20:4(5Z,8Z,11Z,14Z)/18:1(11Z)); catalyst: CDP-diacylglycerol--glycerol-3-phosphate 3-phosphatidyltransferase, mitochondrial (PGS1); EC 2.7.8.5
7. Water + PGP(20:4(5Z,8Z,11Z,14Z)/18:1(11Z)) => Phosphate + PG(20:4(5Z,8Z,11Z,14Z)/18:1(11Z)); catalyst: Protein tyrosine phosphatase, mitochondrial 1 (PTPMT1)
8. CDP-DG(20:4(5Z,8Z,11Z,14Z)/18:1(11Z)) + PG(20:4(5Z,8Z,11Z,14Z)/18:1(11Z)) => CL(20:4(5Z,8Z,11Z,14Z)/18:1(11Z)/20:4(5Z,8Z,11Z,14Z)/18:1(11Z)) + Cytidine monophosphate; catalyst: CRLS1 protein (CRLS1)

Linked pathways
Glycolysis via Dihydroxyacetone phosphate

Proteins
Glycerol-3-phosphate dehydrogenase [NAD(+)], cytoplasmic (GPD1, Q5EA88); Phosphatidate cytidylyltransferase 2 (CDS2, A0JNC1); Dihydroxyacetone phosphate acyltransferase (GNPAT, A4IF87); CDP-diacylglycerol--glycerol-3-phosphate 3-phosphatidyltransferase, mitochondrial (PGS1, Q2KJ28); CRLS1 protein (CRLS1, A5PJS7); Protein tyrosine phosphatase, mitochondrial 1 (PTPMT1, Q2NKZ7); 1-acyl-sn-glycerol-3-phosphate acyltransferase delta (AGPAT4, Q5E9R2)

Metabolites
Arachidonyl-CoA; CDP-DG(20:4(5Z,8Z,11Z,14Z)/18:1(11Z)); CL(20:4(5Z,8Z,11Z,14Z)/18:1(11Z)/20:4(5Z,8Z,11Z,14Z)/18:1(11Z)); Coenzyme A; Cytidine monophosphate; Cytidine triphosphate; Dihydroxyacetone phosphate; Glycerol 3-phosphate; Hydrogen Ion; LPA(20:4(5Z,8Z,11Z,14Z)/0:0); NAD; NADH; PA(20:4(5Z,8Z,11Z,14Z)/18:1(11Z)); PG(20:4(5Z,8Z,11Z,14Z)/18:1(11Z)); PGP(20:4(5Z,8Z,11Z,14Z)/18:1(11Z)); Phosphate; Pyrophosphate; Water; cis-Vaccenoyl-CoA

Summary
Cardiolipin (CL) is an important component of the inner mitochondrial membrane where it constitutes about 20% of the total lipid composition. It is essential for the optimal function of numerous enzymes that are involved in mitochondrial energy metabolism. (Wikipedia) Cardiolipin biosynthesis occurs mainly in the mitochondria, but there also exists an alternative synthesis route for CDP-diacylglycerol that takes place in the endoplasmic reticulum. This second route may supplement this pathway. All membrane-localized enzymes are coloured dark green in the image. First, dihydroxyacetone phosphate (or glycerone phosphate) from glycolysis is used by the cytosolic enzyme glycerol-3-phosphate dehydrogenase [NAD(+)] to synthesize sn-glycerol 3-phosphate. Second, the mitochondrial outer membrane enzyme glycerol-3-phosphate acyltransferase esterifies an acyl-group to the sn-1 position of sn-glycerol 3-phosphate to form 1-acyl-sn-glycerol 3-phosphate (lysophosphatidic acid or LPA). Third, the enzyme 1-acyl-sn-glycerol-3-phosphate acyltransferase converts LPA into phosphatidic acid (PA or 1,2-diacyl-sn-glycerol 3-phosphate) by esterifying an acyl-group to the sn-2 position of the glycerol backbone. PA is then transferred to the inner mitochondrial membrane to continue cardiolipin synthesis. Fourth, magnesium-dependent phosphatidate cytidylyltransferase catalyzes the conversion of PA into CDP-diacylglycerol. Fifth, CDP-diacylglycerol--glycerol-3-phosphate 3-phosphatidyltransferase synthesizes phosphatidylglycerophosphate (PGP). Sixth, phosphatidylglycerophosphatase and protein-tyrosine phosphatase dephosphorylates PGP to form phosphatidylglycerol (PG). Last, cardiolipin synthase catalyzes the synthesis of cardiolipin by transferring a phosphatidyl group from a second CDP-diacylglycerol to PG. It requires a divalent metal cation cofactor.